Glycolysis / Gluconeogenesis in Rhodothermus marinus (strain ATCC 43812 / DSM 4252 / R-10)
Subsystem of Path2Models BMID000000140351, a genome-scale metabolic model of Rhodothermus marinus (strain ATCC 43812 / DSM 4252 / R-10). It holds 41 reactions and 66 genes.
The model assigns no subsystems; reactions are grouped by the KEGG pathway of their KEGG reaction, so a group may be only a fragment of its pathway. Arrows are two-way because the pipeline did not curate directions.

reaction | equation | compartment | EC | gene rule | PMID
D-fructose-1,6-bisphosphate D-glyceraldehyde-3-phosphate-lyase (glycerone-phosphate-forming) | D-fructofuranose 1,6-bisphosphate(4-) <-> D-glyceraldehyde 3-phosphate + glycerone phosphate | intracellular | 4.1.2.13 | Rmar_2101 or MetaCyc_GJJ8_2143_MONOMER | -
D-glyceraldehyde-3-phosphate:NAD+ oxidoreductase (phosphorylating) | H(+) + NADH(2-) + 3-phosphonato-D-glyceroyl phosphate(4-) <-> D-glyceraldehyde 3-phosphate + NAD(+) + phosphate | intracellular | 1.2.1.12, 1.2.1.13, 1.2.1.59 | Rmar_1799 or MetaCyc_GJJ8_1832_MONOMER | -
D-glyceraldehyde-3-phosphate aldose-ketose-isomerase | glycerone phosphate <-> D-glyceraldehyde 3-phosphate | intracellular | 5.3.1.1 | Rmar_1476 or MetaCyc_GJJ8_1508_MONOMER | -
D-glyceraldehyde-3-phosphate:NADP+ oxidoreductase (phosphorylating) | H(+) + 3-phosphonato-D-glyceroyl phosphate(4-) + NADPH <-> NADP(+) + D-glyceraldehyde 3-phosphate + phosphate | intracellular | 1.2.1.13, 1.2.1.59 | Rmar_1799 or MetaCyc_GJJ8_1832_MONOMER | -
D-glyceraldehyde-3-phosphate:ferredoxin oxidoreductase | 2 H(+) + 3-phospho-D-glycerate + 2 reduced ferredoxin <-> 2 oxidized ferredoxin + H2O + D-glyceraldehyde 3-phosphate | intracellular | 1.2.7.5, 1.2.7.6 | - | -
pyruvate:ferredoxin 2-oxidoreductase (CoA-acetylating) | H(+) + CO(2) + reduced ferredoxin + acetyl-CoA(4-) <-> CoA + oxidized ferredoxin + pyruvate | intracellular | 1.2.7.-, 1.2.7.1 | Rmar_2583 or Rmar_2584 or Rmar_2585 or Rmar_1396 or Rmar_1397 or Rmar_1398 or Rmar_1972 or MetaCyc_GJJ8_2632_MONOMER | -
pyruvate:thiamin diphosphate acetaldehydetransferase (decarboxylating) | H(+) + H(+) + pyruvate + Thiamine diphosphate <-> CO(2) + 2-Hydroxyethyl-ThPP | intracellular | 1.2.4.1, 2.2.1.6, 4.1.1.1 | Rmar_1397 or Rmar_1398 or Rmar_0736 or Rmar_1444 or Rmar_1396 or Rmar_1972 or Rmar_2583 or Rmar_2584 or Rmar_2585 or MetaCyc_GJJ8_1430_MONOMER | -
R03270 | H(+) + [Dihydrolipoyllysine-residue acetyltransferase] S-acetyldihydrolipoyllysine + Thiamine diphosphate <-> 2-Hydroxyethyl-ThPP + Enzyme N6-(lipoyl)lysine | intracellular | 1.2.4.1 | Rmar_1397 or Rmar_1398 or Rmar_1396 or Rmar_1972 or Rmar_2583 or Rmar_2584 or Rmar_2585 | -
enzyme N6-(dihydrolipoyl)lysine:NAD+ oxidoreductase | H(+) + NADH(2-) + Enzyme N6-(lipoyl)lysine <-> dihydrolipoylprotein + NAD(+) | intracellular | 1.8.1.4 | Rmar_1972 or Rmar_0336 or Rmar_0337 or Rmar_2370 or Rmar_2411 or Rmar_0991 or Rmar_1486 or Rmar_1549 or Rmar_1396 or Rmar_1397 or Rmar_1398 or Rmar_2583 or Rmar_2584 or Rmar_2585 | -
acetyl-CoA:enzyme N6-(dihydrolipoyl)lysine S-acetyltransferase | dihydrolipoylprotein + acetyl-CoA(4-) <-> CoA + [Dihydrolipoyllysine-residue acetyltransferase] S-acetyldihydrolipoyllysine | intracellular | 2.3.1.12 | Rmar_1396 or Rmar_1397 or Rmar_1398 or Rmar_1972 or Rmar_2583 or Rmar_2584 or Rmar_2585 | -
Acetaldehyde:NAD+ oxidoreductase | H2O + acetaldehyde + NAD(+) <-> 2 H(+) + NADH(2-) + acetate | intracellular | 1.17.1.4, 1.2.1.18, 1.2.1.19, 1.2.1.21, 1.2.1.22, 1.2.1.24, 1.2.1.28, 1.2.1.3, 1.2.1.31, 1.2.1.32, 1.2.1.36, 1.2.1.39, 1.2.1.41, 1.2.1.46, 1.2.1.47, 1.2.1.48, 1.2.1.5, 1.2.1.69, 1.2.1.8, 1.5.1.12 | Rmar_0495 or Rmar_0821 or Rmar_1303 or MetaCyc_GJJ8_509_MONOMER or MetaCyc_GJJ8_839_MONOMER or MetaCyc_GJJ8_1333_MONOMER or MetaCyc_GJJ8_2046_MONOMER | -
Acetate:CoA ligase (AMP-forming) | diphosphate(3-) + AMP + acetyl-CoA(4-) <-> CoA + acetate + ATP | intracellular | 6.2.1.1 | Rmar_1427 or Rmar_1499 or MetaCyc_GJJ8_1531_MONOMER or MetaCyc_GJJ8_1817_MONOMER | -
Acetaldehyde:NADP+ oxidoreductase | H2O + NADP(+) + acetaldehyde <-> 2 H(+) + acetate + NADPH | intracellular | 1.2.1.3, 1.2.1.4, 1.2.1.5 | Rmar_0495 or Rmar_0821 or Rmar_1303 | -
Acetate:CoA ligase (ADP-forming) | CoA + acetate + ATP <-> acetyl-CoA(4-) + ADP + phosphate | intracellular | 6.2.1.13 | Rmar_1427 or Rmar_1499 or MetaCyc_GJJ8_1817_MONOMER | -
ethanol:NAD+ oxidoreductase | H(+) + NADH(2-) + acetaldehyde <-> ethanol + NAD(+) | intracellular | 1.1.1.1, 1.1.1.6, 1.1.1.71, 1.1.1.78 | Rmar_0121 | -
Ethanol:NADP+ oxidoreductase | H(+) + NADPH + acetaldehyde <-> ethanol + NADP(+) | intracellular | 1.1.1.1, 1.1.1.184, 1.1.1.191, 1.1.1.2, 1.1.1.21, 1.1.1.215, 1.1.1.263, 1.1.1.265, 1.1.1.283, 1.1.1.71, 1.1.1.72, 1.1.1.79, 1.1.1.91 | Rmar_0121 | -
ethanol:cytochrome c oxidoreductase | 2 H(+) + 2 ferrocytochrome c + acetaldehyde <-> 2 ferricytochrome c + ethanol | intracellular | 1.1.2.8 | Rmar_0121 | -
ethanol:cytochrome c oxidoreductase | 2 H(+) + 2 a reduced cytochrome cL + acetaldehyde <-> ethanol + 2 Cytochrome cL | intracellular | 1.1.2.7 | Rmar_0121 | -
(S)-Lactate:NAD+ oxidoreductase | H(+) + NADH(2-) + pyruvate <-> (S)-lactate + NAD(+) | intracellular | 1.1.1.27 | Rmar_0132 or MetaCyc_GJJ8_137_MONOMER | -
ATP:oxaloacetate carboxy-lyase (transphosphorylating;phosphoenolpyruvate-forming) | CO(2) + ADP + phosphoenolpyruvate <-> ATP + oxaloacetate | intracellular | 4.1.1.49 | Rmar_1197 or Rmar_1661 or MetaCyc_GJJ8_1224_MONOMER | -
GTP:oxaloacetate carboxy-lyase (adding GTP;phosphoenolpyruvate-forming) | H(+) + oxaloacetate + GTP <-> CO(2) + GDP(2-) + phosphoenolpyruvate | intracellular | 4.1.1.32 | Rmar_1197 or Rmar_1661 | -
ITP:oxaloacetate carboxy-lyase (adding ITP; phosphoenolpyruvate-forming) | H(+) + CO(2) + phosphoenolpyruvate + IDP <-> ITP(3-) + oxaloacetate | intracellular | 4.1.1.32, 4.1.1.49 | Rmar_1197 or Rmar_1661 | -
ATP:pyruvate 2-O-phosphotransferase | pyruvate + ATP <-> H(+) + ADP + phosphoenolpyruvate | intracellular | 2.7.1.40 | Rmar_0833 or Rmar_2216 or MetaCyc_GJJ8_851_MONOMER | -
2-phospho-D-glycerate hydro-lyase (phosphoenolpyruvate-forming) | H2O + phosphoenolpyruvate <-> 2-phospho-D-glycerate | intracellular | 4.2.1.11 | Rmar_1688 or MetaCyc_GJJ8_1721_MONOMER | -
2-Phospho-D-glycerate 2,3-phosphomutase | 3-phospho-D-glycerate <-> 2-phospho-D-glycerate | intracellular | 5.4.2.1, 5.4.2.4 | Rmar_0580 or Rmar_1837 or MetaCyc_GJJ8_594_MONOMER or MetaCyc_GJJ8_1870_MONOMER | -
ATP:D-fructose-6-phosphate 1-phosphotransferase | H(+) + D-fructofuranose 1,6-bisphosphate(4-) + ADP <-> ATP + beta-D-fructofuranose 6-phosphate(2-) | intracellular | 2.7.1.11 | Rmar_0296 or Rmar_2333 or Rmar_1216 or MetaCyc_GJJ8_306_MONOMER or MetaCyc_GJJ8_2379_MONOMER | -
D-Fructose-1,6-bisphosphate 1-phosphohydrolase | H2O + D-fructofuranose 1,6-bisphosphate(4-) <-> beta-D-fructofuranose 6-phosphate(2-) + phosphate | intracellular | 3.1.3.11 | Rmar_1216 or Rmar_0296 or Rmar_2333 or MetaCyc_GJJ8_1243_MONOMER | -
alpha-D-Glucose 6-phosphate ketol-isomerase | beta-D-fructofuranose 6-phosphate(2-) <-> alpha-D-glucose 6-phosphate(2-) | intracellular | 5.3.1.9 | Rmar_0033 or Rmar_1238 or MetaCyc_GJJ8_37_MONOMER | -
alpha-D-Glucose 6-phosphate ketol-isomerase | alpha-D-glucose 6-phosphate(2-) <-> beta-D-glucose 6-phosphate(2-) | intracellular | 5.1.3.15, 5.3.1.9 | Rmar_0033 or Rmar_1238 | -
D-glucose-6-phosphate aldose-ketose-isomerase | beta-D-fructofuranose 6-phosphate(2-) <-> beta-D-glucose 6-phosphate(2-) | intracellular | 5.3.1.9 | Rmar_0033 or Rmar_1238 or MetaCyc_GJJ8_37_MONOMER | -
ATP:beta-D-glucose 6-phosphotransferase | H(+) + beta-D-glucose 6-phosphate(2-) + ADP <-> beta-D-glucose + ATP | intracellular | 2.7.1.1, 2.7.1.2 | Rmar_1690 or MetaCyc_GJJ8_1723_MONOMER | -
D-glucose 1-epimerase | beta-D-glucose <-> alpha-D-glucose | intracellular | 5.1.3.3 | Rmar_0474 or MetaCyc_GJJ8_488_MONOMER | -
ATP:alpha-D-glucose 6-phosphotransferase | H(+) + alpha-D-glucose 6-phosphate(2-) + ADP <-> ATP + alpha-D-glucose | intracellular | 2.7.1.1, 2.7.1.2 | Rmar_1690 | -
alpha-D-Glucose 6-phosphate phosphohydrolase | H2O + alpha-D-glucose 6-phosphate(2-) <-> phosphate + alpha-D-glucose | intracellular | 3.1.3.9 | Rmar_1690 | -
Polyphosphate:D-glucose 6-phosphotransferase | an oligophosphate + alpha-D-glucose <-> an oligophosphate + alpha-D-glucose 6-phosphate(2-) | intracellular | 2.7.1.63 | Rmar_1690 | -
Polyphosphate:D-glucose 6-phosphotransferase | beta-D-glucose + an oligophosphate <-> an oligophosphate + beta-D-glucose 6-phosphate(2-) | intracellular | 2.7.1.63 | Rmar_1690 | -
ADP:D-glucose 6-phosphotransferase | H(+) + AMP + beta-D-glucose 6-phosphate(2-) <-> beta-D-glucose + ADP | intracellular | 2.7.1.147 | Rmar_1690 | -
ADP:D-glucose 6-phosphotransferase | H(+) + AMP + alpha-D-glucose 6-phosphate(2-) <-> ADP + alpha-D-glucose | intracellular | 2.7.1.147 | Rmar_1690 | -
alpha-D-Glucose 1-phosphate 1,6-phosphomutase | alpha-D-glucose 6-phosphate(2-) <-> alpha-D-glucose 1-phosphate(2-) | intracellular | 5.4.2.10, 5.4.2.2, 5.4.2.5, 5.4.2.6, 5.4.2.8 | MetaCyc_GJJ8_385_MONOMER | -
ADP:D-fructose-6-phosphate 1-phosphotransferase | H(+) + AMP + D-fructofuranose 1,6-bisphosphate(4-) <-> ADP + beta-D-fructofuranose 6-phosphate(2-) | intracellular | 2.7.1.146 | Rmar_0296 or Rmar_1216 or Rmar_2333 | -
ATP:3-phospho-D-glycerate 1-phosphotransferase | 3-phosphonato-D-glyceroyl phosphate(4-) + ADP <-> 3-phospho-D-glycerate + ATP | intracellular | 2.7.2.3 | Rmar_1800 or MetaCyc_GJJ8_1833_MONOMER | -

Genes: Rmar_2101, MetaCyc_GJJ8_2143_MONOMER, Rmar_0495, Rmar_0821, Rmar_1303, MetaCyc_GJJ8_509_MONOMER, MetaCyc_GJJ8_839_MONOMER, MetaCyc_GJJ8_1333_MONOMER, MetaCyc_GJJ8_2046_MONOMER, Rmar_0121, Rmar_1397, Rmar_1398, Rmar_0736, Rmar_1444, Rmar_1396, Rmar_1972, Rmar_2583, Rmar_2584, Rmar_2585, MetaCyc_GJJ8_1430_MONOMER, Rmar_0132, MetaCyc_GJJ8_137_MONOMER, Rmar_0833, Rmar_2216, MetaCyc_GJJ8_851_MONOMER, Rmar_1688, MetaCyc_GJJ8_1721_MONOMER, Rmar_0580, Rmar_1837, MetaCyc_GJJ8_594_MONOMER, MetaCyc_GJJ8_1870_MONOMER, Rmar_1799, MetaCyc_GJJ8_1832_MONOMER, Rmar_1476, MetaCyc_GJJ8_1508_MONOMER, Rmar_0296, Rmar_2333, Rmar_1216, MetaCyc_GJJ8_306_MONOMER, MetaCyc_GJJ8_2379_MONOMER, MetaCyc_GJJ8_1243_MONOMER, Rmar_0033, Rmar_1238, MetaCyc_GJJ8_37_MONOMER, Rmar_1690, MetaCyc_GJJ8_1723_MONOMER, Rmar_0474, MetaCyc_GJJ8_488_MONOMER, Rmar_0336, Rmar_0337, Rmar_2370, Rmar_2411, Rmar_0991, Rmar_1486, Rmar_1549, Rmar_1800, MetaCyc_GJJ8_1833_MONOMER, Rmar_1197, Rmar_1661, MetaCyc_GJJ8_1224_MONOMER, MetaCyc_GJJ8_2632_MONOMER, Rmar_1427, Rmar_1499, MetaCyc_GJJ8_1531_MONOMER, MetaCyc_GJJ8_1817_MONOMER, MetaCyc_GJJ8_385_MONOMER